EMBL GEMs Fulvimarina pelagi HTCC2506: genome-scale metabolic model of Fulvimarina pelagi HTCC2506
Built automatically with CarveMe from the RefSeq genome (Machado et al. 2018, PMID 30192979).

The model has 1494 reactions, 1085 metabolites and 789 genes. Metabolites by compartment: cytosol 789, periplasm 168, extracellular space 128.
The model file names no subsystems; reactions are grouped by the subsystem or pathway that their identifiers have in BiGG, VMH, KEGG or MetaCyc, so a group may be only a fragment of its pathway.

Subsystems (reactions, genes):
- Exchange and demand reactions: 132, 0
- Cofactor and Prosthetic Group Biosynthesis: 127, 104
- Glycerophospholipid metabolism: 121, 17
- Cell Envelope Biosynthesis: 111, 43
- Transport, Inner Membrane: 103, 60
- Alternate Carbon Metabolism: 100, 79
- Nucleotide Salvage Pathway: 70, 50
- Transport, Outer Membrane Porin: 63, 3
- Transport: 51, 52
- Membrane Lipid Metabolism: 45, 21
- Arginine and proline metabolism: 34, 25
- Inorganic Ion Transport and Metabolism: 32, 31
- Purine and Pyrimidine Biosynthesis: 23, 21
- Glycolysis / Gluconeogenesis: 23, 27
- Transport, extracellular: 22, 20
- Reactions with no subsystem: 20, 12
- Oxidative Phosphorylation: 20, 28
- Tyrosine, Tryptophan, and Phenylalanine Metabolism: 19, 26
- Lysine metabolism: 16, 9
- Murein Recycling: 16, 16
- Valine, leucine, and isoleucine metabolism: 16, 13
- Methionine Metabolism: 16, 16
- PHAs Metabolism: 14, 1
- Cysteine Metabolism: 13, 21
- Threonine and Lysine Metabolism: 13, 17
- Murein Biosynthesis: 12, 12
- Histidine metabolism: 12, 13
- Folate Metabolism: 12, 8
- Amino acids and related molecules: 11, 6
- Pentose phosphate pathway: 11, 10
- Lipopolysaccharide Biosynthesis / Recycling: 11, 11
- Glycine and Serine Metabolism: 10, 11
- Citric Acid Cycle: 9, 11
- Transport, Outer Membrane: 8, 2
- Pyruvate metabolism: 8, 9
- Alanine and Aspartate Metabolism: 7, 11
- Nitrogen metabolism: 7, 7
- Anaplerotic Reactions: 7, 9
- Aromatic Compounds Degradation, B Ketoadipate pathway: 6, 3
- Methylglyoxal Metabolism: 6, 8
- Carbohydrates and related molecules: 6, 4
- 4 hydroxyphenylacetate catabolism: 5, 3
- NAD Metabolism: 5, 3
- Vitamins and Cofactor Biosynthesis: 4, 4
- Other Amino Acid Metabolism: 4, 4
- Fatty acid activation: 4, 4
- Glutamate metabolism: 4, 9
- Lysine biosynthesis: 3, 2
- Nucleotide Metabolism: 3, 3
- TCA cycle: 3, 4
- Folate biosynthesis: 3, 3
- Fructose and mannose metabolism: 3, 3
- Central Metabolism: 3, 4
- Glyoxylate and dicarboxylate metabolism: 3, 6
- Glycine, serine, alanine, and threonine metabolism: 3, 3
- Nucleotides and nucleic acids: 3, 5
- Fatty Acid Degradation: 2, 4
- Nucleotides: 2, 3
- Amino Acid Metabolism: 2, 3
- Glycerolipid metabolism: 2, 2
- Glycine, serine and threonine metabolism: 2, 1
- Alternate Carbon and Nitrogen source, Amines and Polyamines Metabolism: 2, 2
- Aromatic Compound degradation: 2, 0
- Purine metabolism: 2, 1
- Pyrimidine catabolism: 2, 1
- Riboflavin metabolism: 2, 3
- Putative Transporters: 2, 0
- Galactose metabolism: 2, 0
- Glyoxylate Metabolism: 2, 1
- Pyrimidine metabolism: 2, 1
- Membrane bioenergetics: 2, 1
- Biomass and maintenance functions: 2, 2
- Pentose and glucuronate interconversions: 2, 1
- Glycogen and sucrose metabolism: 2, 1
- Xylan Metabolism: 2, 1
- Benzoate degradation: 1, 2
- Urea cycle and metabolism of amino groups: 1, 0
- Propanoate metabolism: 1, 2
- Pyruvate Met: 1, 1
- Transport of unknown mechanism: 1, 0
- Coenzymes and prosthetic groups: 1, 1
- Purine metabolism (De novo): 1, 2
- IMP Biosynthesis: 1, 2
- Stickland Reaction: 1, 1
- Sulfur metabolism: 1, 1
- ATP-driven transport: 1, 3
- Methane metabolism: 1, 6
- Energy Metabolism: 1, 0
- Glycolysis: 1, 2
- One carbon pool by folate: 1, 1
- Membrane Metabolism: 1, 0
- Calvin cycle/Pentose phosphate pathway: 1, 1
- Butanoate metabolism: 1, 0
- Tyrosine metabolism: 1, 1
- Channel-type facilitator: 1, 6
- Starch and sucrose metabolism: 1, 1
- Polyprenyl Metabolism: 1, 1
- Inositol phosphate metabolism: 1, 0
- 1 2 Propanediol Catabolism: 1, 1
- Inositol Metabolism: 1, 1
- Nicotinate and nicotinamide metabolism: 1, 1
- Other: 1, 0
- Glutathione metabolism: 1, 1
- Aromatic Acid Breakdown: 1, 1
- Respiration: 1, 1
- Redox Metabolism: 1, 1
- Vitamin B6 metabolism: 1, 1
- PEP-dependent transporter: 1, 0
- Secondary transporters: 1, 0
- Alanine, aspartate and glutamate metabolism: 1, 2
- SUCC transport: 1, 1
- Cofactor and Prosthetic Group Metabolism: 1, 4
- Tryptophan metabolism: 1, 2
- UREA CYCLE: 1, 7
- Transport, ABC system: 1, 5

Biomass reaction Biomass reaction: 0.000215957 10-Formyltetrahydrofolate + 0.497466 L-Alanine + 0.000215957 S-Adenosyl-L-methionine + 0.286451 L-Arginine + 0.233442 L-Asparagine + 0.233442 L-Aspartate + 52.4155 ATP + 0.00504062 Calcium + 0.00504062 Chloride + 0.000557809 Coenzyme A + 9.68419e-05 Co2+ + 0.129292 CTP + 0.000686609 Cu2+ + 0.0886878 L-Cysteine + 0.0253397 DATP + 0.0261638 DCTP + 0.0261638 DGTP + 0.0253397 DTTP + 0.000215957 Flavin adenine dinucleotide oxidized + 0.00650293 Fe2+ + 0.00756142 Fe3+ + 0.254849 L-Glutamine + 0.254849 L-Glutamate + 0.59329 Glycine + 0.208303 GTP + 47.0666 H2O + 0.0917461 L-Histidine + 0.281354 L-Isoleucine + 0.189029 Potassium + 0.436303 L-Leucine + 0.332324 L-Lysine + 0.148832 L-Methionine + 0.00840103 Magnesium + 0.000215957 5,10-Methylenetetrahydrofolate + 0.000669178 Mn2+ + 9.68419e-05 Menaquinol 8 + 0.00177318 Nicotinamide adenine dinucleotide + 0.000432883 Nicotinamide adenine dinucleotide phosphate + 0.179414 L-Phenylalanine + 0.214074 L-Proline + 0.000215957 Pyridoxal 5'-phosphate + 0.000215957 Riboflavin + 0.208977 L-Serine + 0.004201 Sulfate + 0.000215957 5,6,7,8-Tetrahydrofolate + 0.000215957 Thiamine diphosphate + 0.245675 L-Threonine + 0.0550478 L-Tryptophan + 0.133541 L-Tyrosine + 0.0968419 Undecaprenyl-diphospho-N-acetylmuramoyl-(N-acetylglucosamine)-L-ala-D-glu-meso-2,6-diaminopimeloyl-D-ala-D-ala + 0.139553 UTP + 0.409798 L-Valine + 0.000330231 Zinc => 52.2462 ADP + 52.2462 H+ + 52.242 Phosphate + 0.749462 Diphosphate